One subsystem of 1261069.4 (emmamglass/bacterialvaginosis_interactions), a genome-scale metabolic model of Gardnerella vaginalis JCP8481A: 4 reactions and 4 genes.
The model file names no subsystems; reactions are grouped by the subsystem or pathway that their identifiers have in BiGG, VMH, KEGG or MetaCyc, so a group may be only a fragment of its pathway.
The model names genes by KEGG entries, such as gva:HMPREF0424_0636. These are probably homologs, not this organism's own genes.

- Succinate + Q <=> Fumarate + QH2 in the cytosol. Complex_II (EC 1.3.5.1), encoded by gva:HMPREF0424_0636 or gva:HMPREF0424_0867.
- L-Malate <=> H2O + Fumarate in the cytosol. Fumarate Hydratase (EC 4.2.1.2), encoded by ccv:CCV52592_0433.
- NAD + L-Malate <=> NADH + Oxaloacetate + H+ in the cytosol. Malate Dehydrogenase (Nad) (EC 1.1.1.299, 1.1.1.37), encoded by gva:HMPREF0424_0584.
- Citrate + ATP + CoA <=> ADP + Phosphate + Acetyl-CoA + Oxaloacetate in the cytosol. Acetyl-Coa:Oxaloacetate C-Acetyltransferase [(Pro-S)-Carboxymethyl-Forming, Adp-Phosphorylating] (EC 2.3.3.8), no gene assigned.

Subsystem: Citrate cycle (TCA cycle)